Riboflavin metabolism in an organism or community that the file does not name
Subsystem of hypothetical_demethylation_iNovo (GLBRC/iNovo), a genome-scale metabolic model of an organism or community that the file does not name. It holds 9 reactions and 8 genes.
The model file names no subsystems; reactions are grouped by the subsystem or pathway that their identifiers have in BiGG, VMH, KEGG or MetaCyc, so a group may be only a fragment of its pathway.

reaction | equation | compartment | EC | gene rule | PMID
GTP 7,8-8,9-dihydrolase (diphosphate-forming) | GTP + 3 H2O -> Formate + 2,5-Diamino-6-(5-phospho-D-ribosylamino)pyrimidin-4(3H)-one + Diphosphate | cytosol | - | Saro_0520 or Saro_1473 or Saro_1582 or Saro_3191 | -
2,5-Diamino-6-hydroxy-4-(5-phosphoribosylamino)-pyrimidine 2-aminohydrolase | 2,5-Diamino-6-(5-phospho-D-ribosylamino)pyrimidin-4(3H)-one + H2O -> 5-Amino-6-(5'-phosphoribosylamino)uracil + Ammonia | cytosol | - | Saro_2857 | -
5-amino-6-(5-phosphoribitylamino)uracil:NADP+ 1'-oxidoreductase | 5-Amino-6-(5'-phosphoribosylamino)uracil + NADPH + H+ -> 5-Amino-6-(5'-phospho-D-ribitylamino)uracil + NADP+ | cytosol | - | Saro_2857 | -
5-amino-6-(5-phospho-D-ribitylamino)uracil phosphohydrolase | 5-Amino-6-(5'-phospho-D-ribitylamino)uracil + H2O -> 5-Amino-6-(1-D-ribitylamino)uracil + Orthophosphate | cytosol | - | unknown gene | -
5-amino-6-(D-ribitylamino)uracil butanedionetransferase | 5-Amino-6-(1-D-ribitylamino)uracil + L-3,4-Dihydroxybutan-2-one 4-phosphate -> 6,7-Dimethyl-8-(D-ribityl)lumazine + 2 H2O + Orthophosphate | cytosol | - | Saro_2216 | -
6,7-Dimethyl-8-(1-D-ribityl)lumazine:6,7-dimethyl-8-(1-D-ribityl)lumazine 2,3-butanediyltransferase | 2 6,7-Dimethyl-8-(D-ribityl)lumazine -> Riboflavin + 5-Amino-6-(1-D-ribitylamino)uracil | cytosol | - | Saro_2858 | -
ATP:riboflavin 5'-phosphotransferase | ATP + Riboflavin -> ADP + FMN | cytosol | - | Saro_3260 | -
ATP:FMN adenylyltransferase | ATP + FMN -> Diphosphate + FAD | cytosol | - | Saro_3260 | -
D-ribulose 5-phosphate formate-lyase (L-3,4-dihydroxybutan-2-one 4-phosphate-forming) | D-Ribulose 5-phosphate -> L-3,4-Dihydroxybutan-2-one 4-phosphate + Formate | cytosol | - | Saro_0520 or Saro_1473 or Saro_1582 | -

Genes: Saro_2858, Saro_3260, Saro_0520, Saro_1473, Saro_1582, Saro_3191, Saro_2857, Saro_2216